CS_Ca_W_Cu (mkulyashov/20ZR_CS_GSM_model_mSystems): Pentose phosphate pathway
Organism: an organism or community that the file does not name
8 reactions and 9 genes.
The model file names no subsystems; reactions are grouped by the subsystem or pathway that their identifiers have in BiGG, VMH, KEGG or MetaCyc, so a group may be only a fragment of its pathway.

1. glucose 6-phosphate dehydrogenase (G6PDH2r), EC 1.1.1.363, 1.1.1.49
   D-glucose 6-phosphate + NADP+ -> H+ + 6-phospho D-glucono-1,5-lactone + NADPH  (cytosol)
   Genes: MEALZ_4018 or MEALZ_3918

2. 6-phosphogluconolactonase (PGL), EC 3.1.1.31
   H2O + 6-phospho D-glucono-1,5-lactone -> H+ + 6-phospho D-gluconate  (cytosol)
   Genes: MEALZ_3856

3. 6-phosphogluconate dehydratase (EDD), EC 4.2.1.12
   6-phospho D-gluconate -> H2O + 2-dehydro-3-deoxy-D-gluconate-6-phosphate  (cytosol)
   Genes: MEALZ_1363

4. 2-dehydro-3-deoxy-phosphogluconate aldolase (EDA), EC 4.1.2.14, 4.1.2.55
   H+ + 2-dehydro-3-deoxy-D-gluconate-6-phosphate -> D-glyceraldehyde 3-phosphate + pyruvate-B  (cytosol)
   Genes: MEALZ_1362

5. transketolase 2 (TKT2), EC 2.2.1.1
   D-fructose 6-phosphate + D-glyceraldehyde 3-phosphate -> D-erythrose 4-phosphate + D-xylulose 5-phosphate  (cytosol)
   Genes: MEALZ_3951

6. transaldolase (TALA), EC 2.2.1.2
   D-fructose 6-phosphate + D-erythrose 4-phosphate -> D-glyceraldehyde 3-phosphate + D-sedoheptulose 7-phosphate  (cytosol)
   Genes: MEALZ_3948

7. transketolase 1 (TKT1), EC 2.2.1.1
   D-glyceraldehyde 3-phosphate + D-sedoheptulose 7-phosphate -> D-xylulose 5-phosphate + D-ribose 5-phosphate  (cytosol)
   Genes: MEALZ_3951

8. ribose 5-phosphate isomerase (RPI), EC 5.3.1.6
   D-ribose 5-phosphate -> D-ribulose 5-phosphate  (cytosol)
   Genes: MEALZ_3436 or MEALZ_1472